L-tyrosine biosynthesis II in Bacteroides caecimuris
Subsystem of I48 (AGStecher/OMM12-Resource), a genome-scale metabolic model of Bacteroides caecimuris. It holds 3 reactions and 3 genes.

- Chorismate → Prephenate in the cytosol. Chorismate pyruvatemutase (EC 5.4.99.5), encoded by QQR18730_1.
- Oxaloacetate + Pretyrosine ⇌ L-Aspartate + Prephenate in the cytosol. L-arogenate:2-oxoglutarate aminotransferase (EC 2.6.1.78), encoded by QQR16427_1 or QQR18728_1.
- 2-Oxoglutarate + Pretyrosine ⇌ L-Glutamate + Prephenate in the cytosol. L-arogenate:2-oxoglutarate aminotransferase (EC 2.6.1.79), encoded by QQR16427_1.